SRR9205629.asm1 (Gibbons-Lab/2021_microbiome_course_data): One carbon pool by folate
Organism: an organism or community that the file does not name
3 reactions and 4 genes.
The model file names no subsystems; reactions are grouped by the subsystem or pathway that their identifiers have in BiGG, VMH, KEGG or MetaCyc, so a group may be only a fragment of its pathway.

reaction | equation | compartment | EC | gene rule | PMID
DHFR2i: Dihydrofolate reductase (NAD+) | 7,8-Dihydrofolate + H+ + NADH => NAD+ + 5,6,7,8-Tetrahydrofolate | cytosol | 1.5.1.3 | k141_23_123 | -
GCCb: Glycine cleavage complex | S Aminomethyldihydrolipoylprotein CH6NS2X + 5,6,7,8-Tetrahydrofolate => Dihydrolipolprotein H2S2X + 5,10-Methylenetetrahydrofolate + Ammonium | cytosol | 2.1.2.10 | k141_79_73 or (k141_24_46 and k141_79_73) | -
FGFT_1 | N1-(5-Phospho-D-ribosyl)glycinamide + H2O + 5,10-Methenyltetrahydrofolate => N2-Formyl-N1-(5-phospho-D-ribosyl)glycinamide + 2 H+ + 5,6,7,8-Tetrahydrofolate | cytosol | - | k141_4_58 | -